Pyrimidine metabolism in Bacillus subtilis subsp. subtilis str. 168
Subsystem of KBase model GCF_000009045.1, a genome-scale metabolic model of Bacillus subtilis subsp. subtilis str. 168. It holds 56 reactions and 43 genes.
The model file names no subsystems; reactions are grouped by the subsystem or pathway that their identifiers have in BiGG, VMH, KEGG or MetaCyc, so a group may be only a fragment of its pathway.

1. ATP:CMP phosphotransferase (rxn00364_c0), EC 2.7.4.14, 2.7.4.25
   ATP + CMP + H+ ⇌ ADP + CDP  (cytosol)
   Genes: cmk [BSU22890]

2. 2'-Deoxycytidine diphosphate:oxidized-thioredoxin 2'-oxidoreductase (rxn06076_c0), EC 1.17.4.1
   CDP + trdrd → H2O + dCDP + trdox  (cytosol)
   Genes: nrdFB [BSU20040] and nrdI [BSU17370] and nrdEB [BSU20060] and nrdE [BSU17380] and nrdIB [BSU20070] and nrdF [BSU17390]

3. ATP:dCDP phosphotransferase (rxn01673_c0), EC 2.7.4.6
   ATP + dCDP ⇌ ADP + dCTP  (cytosol)
   Genes: ndk [BSU22730]

4. dCTP:cytidine 5'-phosphotransferase (rxn01705_c0), EC 2.7.1.48
   dCTP + Cytidine ⇌ CMP + H+ + dCDP  (cytosol)
   Genes: udk [BSU27330]

5. ATP:dCMP phosphotransferase (rxn01219_c0), EC 2.7.4.14, 2.7.4.25
   ATP + H+ + dCMP ⇌ ADP + dCDP  (cytosol)
   Genes: cmk [BSU22890]

6. dCTP:uridine 5'-phosphotransferase (rxn01674_c0), EC 2.7.1.48
   Uridine + dCTP ⇌ H+ + UMP + dCDP  (cytosol)
   Genes: udk [BSU27330]

7. dATP:uridine 5'-phosphotransferase (rxn01129_c0), EC 2.7.1.48
   dATP + Uridine ⇌ H+ + UMP + dADP  (cytosol)
   Genes: udk [BSU27330]

8. dTTP:uridine 5'-phosphotransferase (rxn01516_c0), EC 2.7.1.48
   Uridine + TTP ⇌ H+ + UMP + dTDP  (cytosol)
   Genes: udk [BSU27330]

9. Uridine 5'-monophosphate phosphohydrolase (rxn00708_c0), EC 3.1.3.5
   H2O + UMP → Phosphate + Uridine  (cytosol)
   Genes: yfkN [BSU07840] and mncR [BSU09190]

10. UTP:uridine 5'-phosphotransferase (rxn00712_c0), EC 2.7.1.48
   UTP + Uridine ⇌ UDP + H+ + UMP  (cytosol)
   Genes: udk [BSU27330]

11. dGTP:uridine 5'-phosphotransferase (rxn01370_c0), EC 2.7.1.48
   dGTP + Uridine ⇌ H+ + UMP + dGDP  (cytosol)
   Genes: udk [BSU27330]

12. GTP:uridine 5'-phosphotransferase (rxn00713_c0), EC 2.7.1.48
   GTP + Uridine ⇌ GDP + H+ + UMP  (cytosol)
   Genes: udk [BSU27330]

13. ATP:uridine 5'-phosphotransferase (rxn00709_c0), EC 2.7.1.48
   ATP + Uridine ⇌ ADP + H+ + UMP  (cytosol)
   Genes: udk [BSU27330]

14. dUTP:uridine 5'-phosphotransferase (rxn01679_c0), EC 2.7.1.48
   Uridine + dUTP ⇌ H+ + UMP + dUDP  (cytosol)
   Genes: udk [BSU27330]

15. ITP:uridine 5'-phosphotransferase (rxn00715_c0), EC 2.7.1.48
   ITP + Uridine ⇌ H+ + IDP + UMP  (cytosol)
   Genes: udk [BSU27330]

16. ITP:cytidine 5'-phosphotransferase (rxn00707_c0), EC 2.7.1.48
   ITP + Cytidine ⇌ CMP + H+ + IDP  (cytosol)
   Genes: cmk [BSU22890]

17. ATP:UMP phosphotransferase (rxn00119_c0), EC 2.7.4.14, 2.7.4.22, 2.7.4.4
   ATP + H+ + UMP → ADP + UDP  (cytosol)

18. dUTP:cytidine 5'-phosphotransferase (rxn01706_c0), EC 2.7.1.48
   dUTP + Cytidine ⇌ CMP + H+ + dUDP  (cytosol)
   Genes: udk [BSU27330]

19. ATP:dUDP phosphotransferase (rxn01678_c0), EC 2.7.4.6
   ATP + dUDP ⇌ ADP + dUTP  (cytosol)
   Genes: ndk [BSU22730]

20. dUTP nucleotidohydrolase (rxn01519_c0), EC 3.6.1.19, 3.6.1.23
   H2O + dUTP → PPi + 2 H+ + dUMP  (cytosol)
   Genes: dutB [BSU20020] and dutA [BSU17660]

21. ATP:deoxyuridine 5'-phosphotransferase (rxn01518_c0), EC 2.7.1.21
   ATP + Deoxyuridine ⇌ ADP + H+ + dUMP  (cytosol)
   Genes: tdk [BSU37060]

22. 2'-Deoxyuridine 5'-monophosphate phosphohydrolase (rxn01521_c0), EC 3.1.3.5
   H2O + dUMP → Phosphate + Deoxyuridine  (cytosol)
   Genes: yfkN [BSU07840] and mncR [BSU09190]

23. deoxyuridine:orthophosphate 2-deoxy-D-ribosyltransferase (rxn01799_c0), EC 2.4.2.1, 2.4.2.23, 2.4.2.3
   Phosphate + Deoxyuridine ⇌ Uracil + deoxyribose-1-phosphate  (cytosol)
   Genes: (ybbK [BSU01720] and deoD [BSU19630] and pupG [BSU23490]) or pdp [BSU39400]

24. uracil hydro-lyase (adding D-ribose 5-phosphate;pseudouridine-5'-phosphate-forming) (rxn00776_c0), EC 3.2.-.-, 4.2.1.70
   Uracil + ribose-5-phosphate → H2O + Pseudouridine 5'-phosphate  (cytosol)
   Genes: (truA [BSU01480] and truB [BSU16660]) or (rluD [BSU15460] and rsuA [BSU30035] and rluB [BSU23160])

25. UMP:diphosphate phospho-alpha-D-ribosyltransferase (rxn00711_c0), EC 2.4.2.9
   Uracil + PRPP → PPi + H+ + UMP  (cytosol)
   Genes: upp [BSU36890] and pyrR [BSU15470]

26. Uridine:phosphate alpha-D-ribosyltransferase (rxn01366_c0), EC 2.4.2.2, 2.4.2.3
   Phosphate + Uridine ⇌ Uracil + Ribose 1-phosphate  (cytosol)
   Genes: pdp [BSU39400]

27. Cytidine:orthophosphate alpha-D-ribosyltransferase (rxn01648_c0), EC 2.4.2.2
   Phosphate + Cytidine ⇌ Cytosine + Ribose 1-phosphate  (cytosol)
   Genes: pdp [BSU39400]

28. 5,10-Methylenetetrahydrofolate:dUMP C-methyltransferase (rxn01520_c0), EC 2.1.1.45
   5-10-Methylenetetrahydrofolate + dUMP → dTMP + Dihydrofolate  (cytosol)
   Genes: thyA [BSU17680] and thyB [BSU21820]

29. Thymidylate 5'-phosphohydrolase (rxn01145_c0), EC 3.1.3.35, 3.1.3.5
   H2O + dTMP → Phosphate + Thymidine  (cytosol)
   Genes: yfkN [BSU07840] and mncR [BSU09190]

30. ATP:thymidine 5'-phosphotransferase (rxn01143_c0), EC 2.7.1.21
   ATP + Thymidine ⇌ ADP + H+ + dTMP  (cytosol)
   Genes: tdk [BSU37060]

31. ATP:dTMP phosphotransferase (rxn01513_c0), EC 2.7.4.12, 2.7.4.13, 2.7.4.9
   ATP + H+ + dTMP ⇌ ADP + dTDP  (cytosol)
   Genes: tmk [BSU00280]

32. dTTP:cytidine 5'-phosphotransferase (rxn01515_c0), EC 2.7.1.48
   TTP + Cytidine ⇌ CMP + H+ + dTDP  (cytosol)
   Genes: udk [BSU27330]

33. ATP:dTDP phosphotransferase (rxn01512_c0), EC 2.7.4.6
   ATP + dTDP ⇌ ADP + TTP  (cytosol)
   Genes: ndk [BSU22730]

34. dGTP:cytidine 5'-phosphotransferase (rxn01510_c0), EC 2.7.1.48
   dGTP + Cytidine ⇌ CMP + H+ + dGDP  (cytosol)
   Genes: udk [BSU27330]

35. dATP:cytidine 5'-phosphotransferase (rxn01128_c0), EC 2.7.1.48
   dATP + Cytidine ⇌ CMP + H+ + dADP  (cytosol)
   Genes: udk [BSU27330]

36. NADPH:oxidized-thioredoxin oxidoreductase (rxn05289_c0), EC 1.6.4.5, 1.8.1.9
   NADPH + H+ + trdox ⇌ NADP + trdrd  (cytosol)
   Genes: trxB [BSU34790] and ypdA [BSU22950] and trxBB [BSU32110] and ffoR [BSU03270]

37. 2'-Deoxyuridine 5'-diphosphate:oxidized-thioredoxin 2'-oxidoreductase (rxn06075_c0), EC 1.17.4.1
   UDP + trdrd → H2O + dUDP + trdox  (cytosol)
   Genes: nrdI [BSU17370] and nrdEB [BSU20060] and nrdF [BSU17390] and nrdE [BSU17380] and nrdIB [BSU20070] and nrdFB [BSU20040]

38. ATP:CDP phosphotransferase (rxn00409_c0), EC 2.7.4.6
   ATP + CDP ⇌ ADP + CTP  (cytosol)
   Genes: ndk [BSU22730]

39. UTP:ammonia ligase(ADP-forming) (rxn00410_c0), EC 6.3.4.2
   ATP + NH3 + UTP ⇌ ADP + Phosphate + CTP + 2 H+  (cytosol)
   Genes: pyrG [BSU37150]

40. 2'-Deoxycytidine 5'-monophosphate phosphohydrolase (rxn01218_c0), EC 3.1.3.-, 3.1.3.5
   H2O + dCMP → Phosphate + Deoxycytidine  (cytosol)
   Genes: yfkN [BSU07840] and mncR [BSU09190]

41. Deoxycytidine aminohydrolase (rxn01800_c0), EC 3.5.4.14, 3.5.4.5
   H2O + H+ + Deoxycytidine → NH3 + Deoxyuridine  (cytosol)
   Genes: cdd [BSU25300]

42. dCMP aminohydrolase (rxn01217_c0), EC 3.5.4.12
   H2O + H+ + dCMP → NH3 + dUMP  (cytosol)
   Genes: comEB [BSU25580]

43. Orotidine-5'-phosphate:diphosphate phospho-alpha-D-ribosyl-transferase (rxn01362_c0), EC 2.4.2.10
   PRPP + Orotate → PPi + H+ + Orotidylic acid  (cytosol)
   Genes: pyrE [BSU15560]

44. orotidine-5'-phosphate carboxy-lyase (UMP-forming) (rxn00710_c0), EC 4.1.1.23
   H+ + Orotidylic acid → CO2 + UMP  (cytosol)
   Genes: pyrF [BSU15550]

45. (S)-Dihydroorotate amidohydrolase (rxn01465_c0), EC 3.5.2.3
   H2O + S-Dihydroorotate ⇌ H+ + N-Carbamoyl-L-aspartate  (cytosol)
   Genes: pyrC [BSU15500]

46. 2',3'-Cyclic CMP 3'-nucleotidohydrolase (rxn02762_c0), EC 3.1.4.16
   H2O + 2',3'-Cyclic CMP → H+ + 3'-CMP  (cytosol)
   Genes: yfkN [BSU07840]

47. Cytidine-5'-monophosphate phosphohydrolase (rxn00363_c0), EC 3.1.3.5, 3.1.3.91
   H2O + CMP → Phosphate + Cytidine  (cytosol)
   Genes: yfkN [BSU07840] and mncR [BSU09190]

48. GTP:cytidine 5'-phosphotransferase (rxn00369_c0), EC 2.7.1.-, 2.7.1.48
   GTP + Cytidine ⇌ GDP + CMP + H+  (cytosol)
   Genes: udk [BSU27330]

49. ATP:cytidine 5'-phosphotransferase (rxn00365_c0), EC 2.7.1.-, 2.7.1.213, 2.7.1.48
   ATP + Cytidine ⇌ ADP + CMP + H+  (cytosol)
   Genes: udk [BSU27330]

50. UTP:cytidine 5'-phosphotransferase (rxn00368_c0), EC 2.7.1.48
   UTP + Cytidine ⇌ UDP + CMP + H+  (cytosol)
   Genes: udk [BSU27330]

51. Cytidine aminohydrolase (rxn01368_c0), EC 3.5.4.5
   H2O + H+ + Cytidine → NH3 + Uridine  (cytosol)
   Genes: cdd [BSU25300]

52. 2',3'-Cyclic UMP 3'-nucleotidohydrolase (rxn02522_c0), EC 3.1.4.16
   H2O + 2',3'-Cyclic UMP → H+ + 3'-UMP  (cytosol)
   Genes: yfkN [BSU07840]

53. hydrogen-carbonate:L-glutamine amido-ligase (ADP-forming, carbamate-phosphorylating) (rxn00414_c0), EC 6.3.5.5
   H2O + 2 ATP + L-Glutamine + H2CO3 → 2 ADP + Phosphate + L-Glutamate + 2 H+ + Carbamoylphosphate  (cytosol)
   Genes: carA [BSU11230] and carB [BSU11240] and pyrAB [BSU15520] and pyrAA [BSU15510]

54. Carbamoyl-phosphate:L-aspartate carbamoyltransferase (rxn01018_c0), EC 2.1.3.2
   L-Aspartate + Carbamoylphosphate → Phosphate + H+ + N-Carbamoyl-L-aspartate  (cytosol)
   Genes: pyrB [BSU15490]

55. ATP:UDP phosphotransferase (rxn00117_c0), EC 2.7.4.6
   ATP + UDP ⇌ ADP + UTP  (cytosol)
   Genes: ndk [BSU22730]

56. UTP:L-glutamine amido-ligase (ADP-forming) (rxn00412_c0), EC 6.3.4.2
   H2O + ATP + L-Glutamine + UTP → ADP + Phosphate + L-Glutamate + CTP + 2 H+  (cytosol)
   Genes: pyrG [BSU37150]

Genes: cmk, ndk, udk, yfkN, mncR, pyrF, comEB, pyrE, pyrC, tdk, truA, truB, rluD, rsuA, rluB, upp, pyrR, pyrG, pyrB, carA, carB, pyrAB, pyrAA, pdp, cdd, nrdFB, nrdI, nrdEB, nrdE, nrdIB, nrdF, ybbK, deoD, pupG, dutB, dutA, tmk, trxB, ypdA, trxBB, ffoR, thyA, thyB